Mada106 (Talon-Jost/SynCom): NAD salvage pathway II (PNC IV cycle)
Organism: an organism or community that the file does not name
4 reactions and 3 genes.

reaction | equation | compartment | EC | gene rule | PMID
ATP:nicotinamide-nucleotide adenylyltransferase | ATP + Nicotinamide ribonucleotide <-> PPi + NAD | cytosol | 2.7.7.18 | gnl_DSMZ_unitig_0_quiver_consensus_1111379_1111933 | -
ATP:nicotinamide-nucleotide adenylyltransferase | ATP + Nicotinate ribonucleotide <-> PPi + Deamido-NAD | cytosol | 2.7.7.18 | gnl_DSMZ_unitig_0_quiver_consensus_1111379_1111933 | -
deamido-NAD+:ammonia ligase (AMP-forming) | NH3 + ATP + Deamido-NAD -> PPi + 2 H+ + NAD + AMP | cytosol | 6.3.5.1 | gnl_DSMZ_unitig_0_quiver_consensus_2399074_2400039 or gnl_DSMZ_unitig_0_quiver_consensus_3006259_3008349 | -
Deamido-NAD+:L-glutamine amido-ligase (AMP-forming) | H2O + ATP + L-Glutamine + Deamido-NAD -> PPi + 2 H+ + NAD + L-Glutamate + AMP | cytosol | 6.3.5.1 | gnl_DSMZ_unitig_0_quiver_consensus_3006259_3008349 | -